Metabolic pathways - Mycobacterium intracellulare ATCC 13950 (part 1 of 9)
KEGG pathway mia01100
Organism: Mycobacterium intracellulare ATCC 13950 (Prokaryotes > Bacteria > Actinomycetota > Mycobacterium)
Projected from a reference pathway through KEGG orthologs, so not all of it need apply to this organism.
Class: Pathway map

Fatty acid biosynthesis, elongation (module M00083, complete in this genome):
1. Acetyl-[acyl-carrier protein] + Malonyl-[acyl-carrier protein] <=> Acetoacetyl-[acp]. Acetyl-[acyl-carrier protein] + Malonyl-[acyl-carrier protein] <=> Acetoacetyl-[acp] + CO2 + Acyl-carrier protein (R04355, EC 2.3.1.-). Catalysed by fatty acid synthase, bacteria type: OCU_17370.
2. Acetoacetyl-[acp] <=> (3R)-3-Hydroxybutanoyl-[acyl-carrier protein]. (3R)-3-Hydroxybutanoyl-[acyl-carrier protein] + NADP+ <=> Acetoacetyl-[acp] + NADPH + H+ (R04533, EC 1.1.1.100, 2.3.1.-). Catalysed by 3-oxoacyl-[acyl-carrier protein] reductase: OCU_05150, OCU_07590, OCU_13220, OCU_13330, OCU_13760, OCU_15360, OCU_16540, OCU_16720, OCU_19000, OCU_19360, OCU_19370, OCU_28500, OCU_40290, OCU_48220, OCU_50740, OCU_50870; fatty acid synthase, bacteria type: OCU_17370.
3. (3R)-3-Hydroxybutanoyl-[acyl-carrier protein] <=> But-2-enoyl-[acyl-carrier protein]. (3R)-3-Hydroxybutanoyl-[acyl-carrier protein] <=> But-2-enoyl-[acyl-carrier protein] + H2O (R04428, EC 2.3.1.-). Catalysed by fatty acid synthase, bacteria type: OCU_17370.
4. But-2-enoyl-[acyl-carrier protein] <=> Butyryl-[acp]. Butyryl-[acp] + NAD+ <=> But-2-enoyl-[acyl-carrier protein] + NADH + H+ (R04429, EC 1.3.1.9, 2.3.1.-). Catalysed by enoyl-[acyl-carrier protein] reductase II: OCU_25850; fatty acid synthase, bacteria type: OCU_17370.
5. Butyryl-[acp] + Malonyl-[acyl-carrier protein] <=> 3-Oxohexanoyl-[acp]. Butyryl-[acp] + Malonyl-[acyl-carrier protein] <=> 3-Oxohexanoyl-[acp] + CO2 + Acyl-carrier protein (R04952, EC 2.3.1.-). Catalysed by fatty acid synthase, bacteria type: OCU_17370.
6. 3-Oxohexanoyl-[acp] <=> (3R)-3-Hydroxyhexanoyl-[acyl-carrier protein]. (3R)-3-Hydroxyhexanoyl-[acyl-carrier protein] + NADP+ <=> 3-Oxohexanoyl-[acp] + NADPH + H+ (R04953, EC 1.1.1.100, 2.3.1.-). Catalysed by 3-oxoacyl-[acyl-carrier protein] reductase: OCU_05150, OCU_07590, OCU_13220, OCU_13330, OCU_13760, OCU_15360, OCU_16540, OCU_16720, OCU_19000, OCU_19360, OCU_19370, OCU_28500, OCU_40290, OCU_48220, OCU_50740, OCU_50870; fatty acid synthase, bacteria type: OCU_17370.
7. (3R)-3-Hydroxyhexanoyl-[acyl-carrier protein] <=> trans-Hex-2-enoyl-[acp]. (3R)-3-Hydroxyhexanoyl-[acyl-carrier protein] <=> trans-Hex-2-enoyl-[acp] + H2O (R04954, EC 2.3.1.-). Catalysed by fatty acid synthase, bacteria type: OCU_17370.
8. trans-Hex-2-enoyl-[acp] <=> Hexanoyl-[acp]. Hexanoyl-[acp] + NAD+ <=> trans-Hex-2-enoyl-[acp] + NADH + H+ (R04955, EC 1.3.1.9, 2.3.1.-). Catalysed by enoyl-[acyl-carrier protein] reductase II: OCU_25850; fatty acid synthase, bacteria type: OCU_17370.
9. Hexanoyl-[acp] + Malonyl-[acyl-carrier protein] <=> 3-Oxooctanoyl-[acp]. Hexanoyl-[acp] + Malonyl-[acyl-carrier protein] <=> 3-Oxooctanoyl-[acp] + CO2 + Acyl-carrier protein (R04957, EC 2.3.1.-). Catalysed by fatty acid synthase, bacteria type: OCU_17370.
10. 3-Oxooctanoyl-[acp] <=> (3R)-3-Hydroxyoctanoyl-[acyl-carrier protein]. (3R)-3-Hydroxyoctanoyl-[acyl-carrier protein] + NADP+ <=> 3-Oxooctanoyl-[acp] + NADPH + H+ (R04536, EC 1.1.1.100, 2.3.1.-). Catalysed by 3-oxoacyl-[acyl-carrier protein] reductase: OCU_05150, OCU_07590, OCU_13220, OCU_13330, OCU_13760, OCU_15360, OCU_16540, OCU_16720, OCU_19000, OCU_19360, OCU_19370, OCU_28500, OCU_40290, OCU_48220, OCU_50740, OCU_50870; fatty acid synthase, bacteria type: OCU_17370.
11. (3R)-3-Hydroxyoctanoyl-[acyl-carrier protein] <=> trans-Oct-2-enoyl-[acp]. (3R)-3-Hydroxyoctanoyl-[acyl-carrier protein] <=> trans-Oct-2-enoyl-[acp] + H2O (R04537, EC 2.3.1.-). Catalysed by fatty acid synthase, bacteria type: OCU_17370.
12. trans-Oct-2-enoyl-[acp] <=> Octanoyl-[acp]. Octanoyl-[acp] + NAD+ <=> trans-Oct-2-enoyl-[acp] + NADH + H+ (R04958, EC 1.3.1.9, 2.3.1.-). Catalysed by enoyl-[acyl-carrier protein] reductase II: OCU_25850; fatty acid synthase, bacteria type: OCU_17370.
13. Octanoyl-[acp] + Malonyl-[acyl-carrier protein] <=> 3-Oxodecanoyl-[acp]. Octanoyl-[acp] + Malonyl-[acyl-carrier protein] <=> 3-Oxodecanoyl-[acp] + CO2 + Acyl-carrier protein (R04960, EC 2.3.1.-). Catalysed by fatty acid synthase, bacteria type: OCU_17370.
14. 3-Oxodecanoyl-[acp] <=> (3R)-3-Hydroxydecanoyl-[acyl-carrier protein]. (3R)-3-Hydroxydecanoyl-[acyl-carrier protein] + NADP+ <=> 3-Oxodecanoyl-[acp] + NADPH (R04534, EC 1.1.1.100, 2.3.1.-). Catalysed by 3-oxoacyl-[acyl-carrier protein] reductase: OCU_05150, OCU_07590, OCU_13220, OCU_13330, OCU_13760, OCU_15360, OCU_16540, OCU_16720, OCU_19000, OCU_19360, OCU_19370, OCU_28500, OCU_40290, OCU_48220, OCU_50740, OCU_50870; fatty acid synthase, bacteria type: OCU_17370.
15. (3R)-3-Hydroxydecanoyl-[acyl-carrier protein] <=> trans-Dec-2-enoyl-[acp]. (3R)-3-Hydroxydecanoyl-[acyl-carrier protein] <=> trans-Dec-2-enoyl-[acp] + H2O (R04535, EC 2.3.1.-). Catalysed by fatty acid synthase, bacteria type: OCU_17370.
16. trans-Dec-2-enoyl-[acp] <=> Decanoyl-[acp]. Decanoyl-[acp] + NAD+ <=> trans-Dec-2-enoyl-[acp] + NADH + H+ (R04961, EC 1.3.1.9, 2.3.1.-). Catalysed by enoyl-[acyl-carrier protein] reductase II: OCU_25850; fatty acid synthase, bacteria type: OCU_17370.
17. Decanoyl-[acp] + Malonyl-[acyl-carrier protein] <=> 3-Oxododecanoyl-[acp]. Decanoyl-[acp] + Malonyl-[acyl-carrier protein] <=> 3-Oxododecanoyl-[acp] + CO2 + Acyl-carrier protein (R04963, EC 2.3.1.-). Catalysed by fatty acid synthase, bacteria type: OCU_17370.
18. 3-Oxododecanoyl-[acp] <=> (3R)-3-Hydroxydodecanoyl-[acyl-carrier protein]. (3R)-3-Hydroxydodecanoyl-[acyl-carrier protein] + NADP+ <=> 3-Oxododecanoyl-[acp] + NADPH + H+ (R04964, EC 1.1.1.100, 2.3.1.-). Catalysed by 3-oxoacyl-[acyl-carrier protein] reductase: OCU_05150, OCU_07590, OCU_13220, OCU_13330, OCU_13760, OCU_15360, OCU_16540, OCU_16720, OCU_19000, OCU_19360, OCU_19370, OCU_28500, OCU_40290, OCU_48220, OCU_50740, OCU_50870; fatty acid synthase, bacteria type: OCU_17370.
19. (3R)-3-Hydroxydodecanoyl-[acyl-carrier protein] <=> trans-Dodec-2-enoyl-[acp]. (3R)-3-Hydroxydodecanoyl-[acyl-carrier protein] <=> trans-Dodec-2-enoyl-[acp] + H2O (R04965, EC 2.3.1.-). Catalysed by fatty acid synthase, bacteria type: OCU_17370.
20. trans-Dodec-2-enoyl-[acp] <=> Dodecanoyl-[acyl-carrier protein]. Dodecanoyl-[acyl-carrier protein] + NAD+ <=> trans-Dodec-2-enoyl-[acp] + NADH + H+ (R04724, EC 1.3.1.9, 2.3.1.-). Catalysed by enoyl-[acyl-carrier protein] reductase II: OCU_25850; fatty acid synthase, bacteria type: OCU_17370.
21. Dodecanoyl-[acyl-carrier protein] + Malonyl-[acyl-carrier protein] <=> 3-Oxotetradecanoyl-[acp]. Dodecanoyl-[acyl-carrier protein] + Malonyl-[acyl-carrier protein] <=> 3-Oxotetradecanoyl-[acp] + CO2 + Acyl-carrier protein (R04726, EC 2.3.1.-). Catalysed by fatty acid synthase, bacteria type: OCU_17370.
22. 3-Oxotetradecanoyl-[acp] <=> (3R)-3-Hydroxytetradecanoyl-[acyl-carrier protein]. (3R)-3-Hydroxytetradecanoyl-[acyl-carrier protein] + NADP+ <=> 3-Oxotetradecanoyl-[acp] + NADPH + H+ (R04566, EC 1.1.1.100, 2.3.1.-). Catalysed by 3-oxoacyl-[acyl-carrier protein] reductase: OCU_05150, OCU_07590, OCU_13220, OCU_13330, OCU_13760, OCU_15360, OCU_16540, OCU_16720, OCU_19000, OCU_19360, OCU_19370, OCU_28500, OCU_40290, OCU_48220, OCU_50740, OCU_50870; fatty acid synthase, bacteria type: OCU_17370.
23. (3R)-3-Hydroxytetradecanoyl-[acyl-carrier protein] <=> trans-Tetradec-2-enoyl-[acp]. (3R)-3-Hydroxytetradecanoyl-[acyl-carrier protein] <=> trans-Tetradec-2-enoyl-[acp] + H2O (R04568, EC 2.3.1.-). Catalysed by fatty acid synthase, bacteria type: OCU_17370.
24. trans-Tetradec-2-enoyl-[acp] <=> Tetradecanoyl-[acp]. Tetradecanoyl-[acp] + NAD+ <=> trans-Tetradec-2-enoyl-[acp] + NADH + H+ (R04966, EC 1.3.1.9, 2.3.1.-). Catalysed by enoyl-[acyl-carrier protein] reductase II: OCU_25850; fatty acid synthase, bacteria type: OCU_17370.
25. Tetradecanoyl-[acp] + Malonyl-[acyl-carrier protein] <=> 3-Oxohexadecanoyl-[acp]. Tetradecanoyl-[acp] + Malonyl-[acyl-carrier protein] <=> 3-Oxohexadecanoyl-[acp] + CO2 + Acyl-carrier protein (R04968, EC 2.3.1.-). Catalysed by fatty acid synthase, bacteria type: OCU_17370.
26. 3-Oxohexadecanoyl-[acp] <=> (3R)-3-Hydroxypalmitoyl-[acyl-carrier protein]. (3R)-3-Hydroxypalmitoyl-[acyl-carrier protein] + NADP+ <=> 3-Oxohexadecanoyl-[acp] + NADPH + H+ (R04543, EC 1.1.1.100, 2.3.1.-). Catalysed by 3-oxoacyl-[acyl-carrier protein] reductase: OCU_05150, OCU_07590, OCU_13220, OCU_13330, OCU_13760, OCU_15360, OCU_16540, OCU_16720, OCU_19000, OCU_19360, OCU_19370, OCU_28500, OCU_40290, OCU_48220, OCU_50740, OCU_50870; fatty acid synthase, bacteria type: OCU_17370.
27. (3R)-3-Hydroxypalmitoyl-[acyl-carrier protein] <=> trans-Hexadec-2-enoyl-[acp]. (3R)-3-Hydroxypalmitoyl-[acyl-carrier protein] <=> trans-Hexadec-2-enoyl-[acp] + H2O (R04544, EC 2.3.1.-). Catalysed by fatty acid synthase, bacteria type: OCU_17370.
28. trans-Hexadec-2-enoyl-[acp] <=> Hexadecanoyl-[acp]. Hexadecanoyl-[acp] + NAD+ <=> trans-Hexadec-2-enoyl-[acp] + NADH + H+ (R04969, EC 1.3.1.9, 2.3.1.-). Catalysed by enoyl-[acyl-carrier protein] reductase II: OCU_25850; fatty acid synthase, bacteria type: OCU_17370.

beta-Oxidation (module M00087, complete in this genome):
1. Palmitoyl-CoA <=> trans-Hexadec-2-enoyl-CoA. Palmitoyl-CoA + FAD <=> trans-Hexadec-2-enoyl-CoA + FADH2 (R01279, EC 1.3.3.6, 1.3.8.7, 1.3.8.8). Catalysed by acyl-CoA oxidase: OCU_20510; acyl-CoA dehydrogenase: OCU_00330, OCU_02740, OCU_07730, OCU_09620, OCU_13800, OCU_14350, OCU_28540, OCU_37780, OCU_38670, OCU_38760, OCU_46770, OCU_48470, OCU_49640; long-chain-acyl-CoA dehydrogenase: OCU_14290, OCU_34490, OCU_46510.
2. trans-Hexadec-2-enoyl-CoA <=> (S)-3-Hydroxyhexadecanoyl-CoA. (S)-3-Hydroxyhexadecanoyl-CoA <=> trans-Hexadec-2-enoyl-CoA + H2O (R04738, EC 4.2.1.17). Catalysed by enoyl-CoA hydratase: OCU_10980, OCU_17660, OCU_31480, OCU_37380; 3-hydroxyacyl-CoA dehydrogenase / enoyl-CoA hydratase / 3-hydroxybutyryl-CoA epimerase: OCU_08540.
3. (S)-3-Hydroxyhexadecanoyl-CoA <=> 3-Oxopalmitoyl-CoA. (S)-3-Hydroxyhexadecanoyl-CoA + NAD+ <=> 3-Oxopalmitoyl-CoA + NADH + H+ (R04737, EC 1.1.1.35). Catalysed by 3-hydroxyacyl-CoA dehydrogenase / enoyl-CoA hydratase / 3-hydroxybutyryl-CoA epimerase: OCU_08540.
4. 3-Oxopalmitoyl-CoA <=> Tetradecanoyl-CoA + Acetyl-CoA. Tetradecanoyl-CoA + Acetyl-CoA <=> CoA + 3-Oxopalmitoyl-CoA (R03991, EC 2.3.1.16). Catalysed by acetyl-CoA acyltransferase: OCU_07250, OCU_07750, OCU_11800, OCU_21080, OCU_35140, OCU_40400.
5. Tetradecanoyl-CoA <=> trans-Tetradec-2-enoyl-CoA. Tetradecanoyl-CoA + FAD <=> trans-Tetradec-2-enoyl-CoA + FADH2 (R03990, EC 1.3.3.6, 1.3.8.7, 1.3.8.8). Catalysed by acyl-CoA oxidase: OCU_20510; acyl-CoA dehydrogenase: OCU_00330, OCU_02740, OCU_07730, OCU_09620, OCU_13800, OCU_14350, OCU_28540, OCU_37780, OCU_38670, OCU_38760, OCU_46770, OCU_48470, OCU_49640; long-chain-acyl-CoA dehydrogenase: OCU_14290, OCU_34490, OCU_46510.
6. trans-Tetradec-2-enoyl-CoA <=> (S)-3-Hydroxytetradecanoyl-CoA. (S)-3-Hydroxytetradecanoyl-CoA <=> trans-Tetradec-2-enoyl-CoA + H2O (R04740, EC 4.2.1.17). Catalysed by enoyl-CoA hydratase: OCU_10980, OCU_17660, OCU_31480, OCU_37380; 3-hydroxyacyl-CoA dehydrogenase / enoyl-CoA hydratase / 3-hydroxybutyryl-CoA epimerase: OCU_08540.
7. (S)-3-Hydroxytetradecanoyl-CoA <=> 3-Oxotetradecanoyl-CoA. (S)-3-Hydroxytetradecanoyl-CoA + NAD+ <=> 3-Oxotetradecanoyl-CoA + NADH (R04739, EC 1.1.1.35). Catalysed by 3-hydroxyacyl-CoA dehydrogenase / enoyl-CoA hydratase / 3-hydroxybutyryl-CoA epimerase: OCU_08540.
8. 3-Oxotetradecanoyl-CoA <=> Lauroyl-CoA + Acetyl-CoA. Lauroyl-CoA + Acetyl-CoA <=> CoA + 3-Oxotetradecanoyl-CoA (R03858, EC 2.3.1.16). Catalysed by acetyl-CoA acyltransferase: OCU_07250, OCU_07750, OCU_11800, OCU_21080, OCU_35140, OCU_40400.
9. Lauroyl-CoA <=> 2-trans-Dodecenoyl-CoA. Lauroyl-CoA + FAD <=> 2-trans-Dodecenoyl-CoA + FADH2 (R03857, EC 1.3.3.6, 1.3.8.7, 1.3.8.8). Catalysed by acyl-CoA oxidase: OCU_20510; acyl-CoA dehydrogenase: OCU_00330, OCU_02740, OCU_07730, OCU_09620, OCU_13800, OCU_14350, OCU_28540, OCU_37780, OCU_38670, OCU_38760, OCU_46770, OCU_48470, OCU_49640; long-chain-acyl-CoA dehydrogenase: OCU_14290, OCU_34490, OCU_46510.
10. 2-trans-Dodecenoyl-CoA <=> (S)-3-Hydroxydodecanoyl-CoA. (S)-3-Hydroxydodecanoyl-CoA <=> 2-trans-Dodecenoyl-CoA + H2O (R04170, EC 4.2.1.17). Catalysed by enoyl-CoA hydratase: OCU_10980, OCU_17660, OCU_31480, OCU_37380; 3-hydroxyacyl-CoA dehydrogenase / enoyl-CoA hydratase / 3-hydroxybutyryl-CoA epimerase: OCU_08540.
11. (S)-3-Hydroxydodecanoyl-CoA <=> 3-Oxododecanoyl-CoA. (S)-3-Hydroxydodecanoyl-CoA + NAD+ <=> 3-Oxododecanoyl-CoA + NADH + H+ (R04741, EC 1.1.1.35). Catalysed by 3-hydroxyacyl-CoA dehydrogenase / enoyl-CoA hydratase / 3-hydroxybutyryl-CoA epimerase: OCU_08540.
12. 3-Oxododecanoyl-CoA <=> Decanoyl-CoA + Acetyl-CoA. Decanoyl-CoA + Acetyl-CoA <=> CoA + 3-Oxododecanoyl-CoA (R04742, EC 2.3.1.16). Catalysed by acetyl-CoA acyltransferase: OCU_07250, OCU_07750, OCU_11800, OCU_21080, OCU_35140, OCU_40400.
13. Decanoyl-CoA <=> trans-Dec-2-enoyl-CoA. Decanoyl-CoA + FAD <=> trans-Dec-2-enoyl-CoA + FADH2 (R04754, EC 1.3.3.6, 1.3.8.7, 1.3.8.8). Catalysed by acyl-CoA oxidase: OCU_20510; acyl-CoA dehydrogenase: OCU_00330, OCU_02740, OCU_07730, OCU_09620, OCU_13800, OCU_14350, OCU_28540, OCU_37780, OCU_38670, OCU_38760, OCU_46770, OCU_48470, OCU_49640; long-chain-acyl-CoA dehydrogenase: OCU_14290, OCU_34490, OCU_46510.
14. trans-Dec-2-enoyl-CoA <=> (S)-Hydroxydecanoyl-CoA. (S)-Hydroxydecanoyl-CoA <=> trans-Dec-2-enoyl-CoA + H2O (R04744, EC 4.2.1.17). Catalysed by enoyl-CoA hydratase: OCU_10980, OCU_17660, OCU_31480, OCU_37380; 3-hydroxyacyl-CoA dehydrogenase / enoyl-CoA hydratase / 3-hydroxybutyryl-CoA epimerase: OCU_08540.
15. (S)-Hydroxydecanoyl-CoA <=> 3-Oxodecanoyl-CoA. Reaction R04743. No gene is listed for this step.
16. 3-Oxodecanoyl-CoA <=> Octanoyl-CoA + Acetyl-CoA. Octanoyl-CoA + Acetyl-CoA <=> CoA + 3-Oxodecanoyl-CoA (R03778, EC 2.3.1.16). Catalysed by acetyl-CoA acyltransferase: OCU_07250, OCU_07750, OCU_11800, OCU_21080, OCU_35140, OCU_40400.
17. Octanoyl-CoA <=> trans-Oct-2-enoyl-CoA. Octanoyl-CoA + FAD <=> trans-Oct-2-enoyl-CoA + FADH2 (R03777, EC 1.3.3.6, 1.3.8.7, 1.3.8.8). Catalysed by acyl-CoA oxidase: OCU_20510; acyl-CoA dehydrogenase: OCU_00330, OCU_02740, OCU_07730, OCU_09620, OCU_13800, OCU_14350, OCU_28540, OCU_37780, OCU_38670, OCU_38760, OCU_46770, OCU_48470, OCU_49640; long-chain-acyl-CoA dehydrogenase: OCU_14290, OCU_34490, OCU_46510.
18. trans-Oct-2-enoyl-CoA <=> (S)-3-Hydroxyoctanoyl-CoA. (S)-3-Hydroxyoctanoyl-CoA <=> trans-Oct-2-enoyl-CoA + H2O (R04746, EC 4.2.1.17). Catalysed by enoyl-CoA hydratase: OCU_10980, OCU_17660, OCU_31480, OCU_37380; 3-hydroxyacyl-CoA dehydrogenase / enoyl-CoA hydratase / 3-hydroxybutyryl-CoA epimerase: OCU_08540.
19. (S)-3-Hydroxyoctanoyl-CoA <=> 3-Oxooctanoyl-CoA. (S)-3-Hydroxyoctanoyl-CoA + NAD+ <=> 3-Oxooctanoyl-CoA + NADH + H+ (R04745, EC 1.1.1.35). Catalysed by 3-hydroxyacyl-CoA dehydrogenase / enoyl-CoA hydratase / 3-hydroxybutyryl-CoA epimerase: OCU_08540.
20. 3-Oxooctanoyl-CoA <=> Hexanoyl-CoA + Acetyl-CoA. Hexanoyl-CoA + Acetyl-CoA <=> CoA + 3-Oxooctanoyl-CoA (R04747, EC 2.3.1.16). Catalysed by acetyl-CoA acyltransferase: OCU_07250, OCU_07750, OCU_11800, OCU_21080, OCU_35140, OCU_40400.
21. Hexanoyl-CoA <=> trans-Hex-2-enoyl-CoA. Hexanoyl-CoA + FAD <=> trans-Hex-2-enoyl-CoA + FADH2 (R04751, EC 1.3.3.6, 1.3.8.7, 1.3.8.8). Catalysed by acyl-CoA oxidase: OCU_20510; acyl-CoA dehydrogenase: OCU_00330, OCU_02740, OCU_07730, OCU_09620, OCU_13800, OCU_14350, OCU_28540, OCU_37780, OCU_38670, OCU_38760, OCU_46770, OCU_48470, OCU_49640; long-chain-acyl-CoA dehydrogenase: OCU_14290, OCU_34490, OCU_46510.
22. trans-Hex-2-enoyl-CoA <=> (S)-Hydroxyhexanoyl-CoA. (S)-Hydroxyhexanoyl-CoA <=> trans-Hex-2-enoyl-CoA + H2O (R04749, EC 4.2.1.17). Catalysed by enoyl-CoA hydratase: OCU_10980, OCU_17660, OCU_31480, OCU_37380; 3-hydroxyacyl-CoA dehydrogenase / enoyl-CoA hydratase / 3-hydroxybutyryl-CoA epimerase: OCU_08540.
23. (S)-Hydroxyhexanoyl-CoA <=> 3-Oxohexanoyl-CoA. (S)-Hydroxyhexanoyl-CoA + NAD+ <=> 3-Oxohexanoyl-CoA + NADH + H+ (R04748, EC 1.1.1.35). Catalysed by 3-hydroxyacyl-CoA dehydrogenase / enoyl-CoA hydratase / 3-hydroxybutyryl-CoA epimerase: OCU_08540.
24. 3-Oxohexanoyl-CoA <=> Butanoyl-CoA + Acetyl-CoA. Acetyl-CoA + Butanoyl-CoA <=> CoA + 3-Oxohexanoyl-CoA (R01177, EC 2.3.1.16, 2.3.1.9). Catalysed by acetyl-CoA C-acetyltransferase: OCU_05170, OCU_05290, OCU_05500, OCU_08530, OCU_09120, OCU_09470, OCU_11020, OCU_13840, OCU_14000, OCU_16270, OCU_16550, OCU_16820, OCU_26670, OCU_28230, OCU_37750, OCU_48210; acetyl-CoA acyltransferase: OCU_07250, OCU_07750, OCU_11800, OCU_21080, OCU_35140, OCU_40400.
25. Butanoyl-CoA <=> Crotonoyl-CoA. Butanoyl-CoA + FAD <=> FADH2 + Crotonoyl-CoA (R01175, EC 1.3.3.6, 1.3.8.7). Catalysed by acyl-CoA oxidase: OCU_20510; acyl-CoA dehydrogenase: OCU_00330, OCU_02740, OCU_07730, OCU_09620, OCU_13800, OCU_14350, OCU_28540, OCU_37780, OCU_38670, OCU_38760, OCU_46770, OCU_48470, OCU_49640.
26. Crotonoyl-CoA <=> (S)-3-Hydroxybutanoyl-CoA. (S)-3-Hydroxybutanoyl-CoA <=> Crotonoyl-CoA + H2O (R03026, EC 4.2.1.17). Catalysed by enoyl-CoA hydratase: OCU_10980, OCU_17660, OCU_31480, OCU_37380; 3-hydroxyacyl-CoA dehydrogenase / enoyl-CoA hydratase / 3-hydroxybutyryl-CoA epimerase: OCU_08540.
27. (S)-3-Hydroxybutanoyl-CoA <=> Acetoacetyl-CoA. (S)-3-Hydroxybutanoyl-CoA + NAD+ <=> Acetoacetyl-CoA + NADH + H+ (R01975, EC 1.1.1.35). Catalysed by 3-hydroxyacyl-CoA dehydrogenase / enoyl-CoA hydratase / 3-hydroxybutyryl-CoA epimerase: OCU_08540.
28. Acetoacetyl-CoA <=> Acetyl-CoA. 2 Acetyl-CoA <=> CoA + Acetoacetyl-CoA (R00238, EC 2.3.1.16, 2.3.1.9). Catalysed by acetyl-CoA C-acetyltransferase: OCU_05170, OCU_05290, OCU_05500, OCU_08530, OCU_09120, OCU_09470, OCU_11020, OCU_13840, OCU_14000, OCU_16270, OCU_16550, OCU_16820, OCU_26670, OCU_28230, OCU_37750, OCU_48210; acetyl-CoA acyltransferase: OCU_07250, OCU_07750, OCU_11800, OCU_21080, OCU_35140, OCU_40400.

Meromycolic acid biosynthesis, initiation and elongation FAS II (KasA and KasB) (module M00886, complete in this genome):
1. Acetyl-CoA <=> Malonyl-CoA. ATP + Acetyl-CoA + HCO3- <=> ADP + Orthophosphate + Malonyl-CoA (R00742, EC 6.4.1.2). Catalysed by acetyl-CoA carboxylase biotin carboxyl carrier protein: OCU_40200; acetyl-CoA/propionyl-CoA/long-chain acyl-CoA carboxylase, biotin carboxylase, biotin carboxyl carrier protein: OCU_41130; acetyl-CoA/propionyl-CoA carboxylase carboxyl transferase subunit: OCU_21950.
2. Malonyl-CoA + Acyl-carrier protein <=> Malonyl-[acyl-carrier protein]. Malonyl-CoA + Acyl-carrier protein <=> CoA + Malonyl-[acyl-carrier protein] (R01626, EC 2.3.1.39, 2.3.1.-). Catalysed by [acyl-carrier-protein] S-malonyltransferase: OCU_21990, OCU_43810; fatty acid synthase, bacteria type: OCU_17370.
3. Long-chain acyl-CoA + Malonyl-[acyl-carrier protein] => Long-chain 3-oxoacyl-[acyl-carrier protein]. Long-chain acyl-CoA + Malonyl-[acyl-carrier protein] <=> Long-chain 3-oxoacyl-[acyl-carrier protein] + CoA + CO2 (R13257, EC 2.3.1.301). Catalysed by mycobacterial beta-ketoacyl-[acyl-carrier protein] synthase III: OCU_44750.
4. From the product of step 2: Long-chain acyl-[acyl-carrier protein] + Malonyl-[acyl-carrier protein] => Long-chain 3-oxoacyl-[acyl-carrier protein]. Long-chain acyl-[acyl-carrier protein] + Malonyl-[acyl-carrier protein] <=> Long-chain 3-oxoacyl-[acyl-carrier protein] + CO2 + Acyl-carrier protein (R13258, EC 2.3.1.293). Catalysed by meromycolic acid 3-oxoacyl-[acyl-carrier protein] synthase I: OCU_21970.
5. Long-chain 3-oxoacyl-[acyl-carrier protein] => Long-chain (3R)-3-hydroxyacyl-[acyl-carrier protein]. Long-chain (3R)-3-hydroxyacyl-[acyl-carrier protein] + NADP+ <=> Long-chain 3-oxoacyl-[acyl-carrier protein] + NADPH + H+ (R13259, EC 1.1.1.-). Catalysed by meromycolic acid 3-oxoacyl-[acyl-carrier protein] reductase: OCU_31360.
6. Long-chain (3R)-3-hydroxyacyl-[acyl-carrier protein] => Long-chain trans-2-enoyl-[acyl-carrier protein]. Long-chain (3R)-3-hydroxyacyl-[acyl-carrier protein] <=> Long-chain trans-2-enoyl-[acyl-carrier protein] + H2O (R13260, EC 4.2.1.-). Catalysed by meromycolic acid (3R)-3-hydroxyacyl-[acyl-carrier protein] dehydratase HadA: OCU_43970; meromycolic acid (3R)-3-hydroxyacyl-[acyl-carrier protein] dehydratase HadB: OCU_43960.
7. Long-chain trans-2-enoyl-[acyl-carrier protein] => Long-chain acyl-[acyl-carrier protein]. Long-chain acyl-[acyl-carrier protein] + NAD+ <=> Long-chain trans-2-enoyl-[acyl-carrier protein] + NADH + H+ (R13261, EC 1.3.1.118). Catalysed by meromycolic acid enoyl-[acyl-carrier protein] reductase: OCU_31350.
8. From the product of step 2: Very-long-chain acyl-[acyl-carrier protein] + Malonyl-[acyl-carrier protein] => Very-long-chain 3-oxoacyl-[acyl-carrier protein]. Very-long-chain acyl-[acyl-carrier protein] + Malonyl-[acyl-carrier protein] <=> Very-long-chain 3-oxoacyl-[acyl-carrier protein] + CO2 + Acyl-carrier protein (R13262, EC 2.3.1.293). Catalysed by meromycolic acid 3-oxoacyl-[acyl-carrier protein] synthase I: OCU_21970.
9. Very-long-chain 3-oxoacyl-[acyl-carrier protein] => Very-long-chain (3R)-3-hydroxyacyl-[acyl-carrier protein]. Very-long-chain (3R)-3-hydroxyacyl-[acyl-carrier protein] + NADP+ <=> Very-long-chain 3-oxoacyl-[acyl-carrier protein] + NADPH + H+ (R13263, EC 1.1.1.-). Catalysed by meromycolic acid 3-oxoacyl-[acyl-carrier protein] reductase: OCU_31360.
10. Very-long-chain (3R)-3-hydroxyacyl-[acyl-carrier protein] => Very-long-chain trans-2-enoyl-[acyl-carrier protein]. Very-long-chain (3R)-3-hydroxyacyl-[acyl-carrier protein] <=> Very-long-chain trans-2-enoyl-[acyl-carrier protein] + H2O (R13264, EC 4.2.1.-). Catalysed by meromycolic acid (3R)-3-hydroxyacyl-[acyl-carrier protein] dehydratase HadA: OCU_43970; meromycolic acid (3R)-3-hydroxyacyl-[acyl-carrier protein] dehydratase HadB: OCU_43960.
11. Very-long-chain trans-2-enoyl-[acyl-carrier protein] => Very-long-chain acyl-[acyl-carrier protein]. Very-long-chain acyl-[acyl-carrier protein] + NAD+ <=> Very-long-chain trans-2-enoyl-[acyl-carrier protein] + NADH + H+ (R13265, EC 1.3.1.118). Catalysed by meromycolic acid enoyl-[acyl-carrier protein] reductase: OCU_31350.
12. From the product of step 2: Ultra-long-chain mono-unsaturated acyl-[acyl-carrier protein] + Malonyl-[acyl-carrier protein] <=> Ultra-long-chain mono-unsaturated 3-oxo-fatty acyl-[acyl-carrier protein]. Ultra-long-chain mono-unsaturated acyl-[acyl-carrier protein] + Malonyl-[acyl-carrier protein] <=> Ultra-long-chain mono-unsaturated 3-oxo-fatty acyl-[acyl-carrier protein] + CO2 + Acyl-carrier protein (R13266, EC 2.3.1.293). Catalysed by meromycolic acid 3-oxoacyl-[acyl-carrier protein] synthase I: OCU_21970.
13. Ultra-long-chain mono-unsaturated 3-oxo-fatty acyl-[acyl-carrier protein] <=> Ultra-long-chain mono-unsaturated (3R)-3-hydroxyacyl-[acyl-carrier protein]. Ultra-long-chain mono-unsaturated (3R)-3-hydroxyacyl-[acyl-carrier protein] + NADP+ <=> Ultra-long-chain mono-unsaturated 3-oxo-fatty acyl-[acyl-carrier protein] + NADPH + H+ (R13267, EC 1.1.1.-). Catalysed by meromycolic acid 3-oxoacyl-[acyl-carrier protein] reductase: OCU_31360.
14. Ultra-long-chain mono-unsaturated (3R)-3-hydroxyacyl-[acyl-carrier protein] <=> Ultra-long-chain mono-unsaturated trans-2-enoyl-[acyl-carrier protein]. Ultra-long-chain mono-unsaturated (3R)-3-hydroxyacyl-[acyl-carrier protein] <=> Ultra-long-chain mono-unsaturated trans-2-enoyl-[acyl-carrier protein] + H2O (R13268, EC 4.2.1.-). Catalysed by meromycolic acid (3R)-3-hydroxyacyl-[acyl-carrier protein] dehydratase HadA: OCU_43970; meromycolic acid (3R)-3-hydroxyacyl-[acyl-carrier protein] dehydratase HadB: OCU_43960.
15. Ultra-long-chain mono-unsaturated trans-2-enoyl-[acyl-carrier protein] <=> Ultra-long-chain mono-unsaturated acyl-[acyl-carrier protein]. Ultra-long-chain mono-unsaturated acyl-[acyl-carrier protein] + NAD+ <=> Ultra-long-chain mono-unsaturated trans-2-enoyl-[acyl-carrier protein] + NADH + H+ (R13269, EC 1.3.1.118). Catalysed by meromycolic acid enoyl-[acyl-carrier protein] reductase: OCU_31350.
16. From the product of step 2: Ultra-long-chain di-unsaturated acyl-[acyl-carrier protein] + Malonyl-[acyl-carrier protein] <=> Ultra-long-chain di-unsaturated 3-oxo-fatty acyl-[acyl-carrier protein]. Ultra-long-chain di-unsaturated acyl-[acyl-carrier protein] + Malonyl-[acyl-carrier protein] <=> Ultra-long-chain di-unsaturated 3-oxo-fatty acyl-[acyl-carrier protein] + CO2 + Acyl-carrier protein (R13270, EC 2.3.1.294). Catalysed by meromycolic acid 3-oxoacyl-[acyl-carrier protein] synthase II: OCU_21960, OCU_42010.
17. Ultra-long-chain di-unsaturated 3-oxo-fatty acyl-[acyl-carrier protein] <=> Ultra-long-chain di-unsaturated (3R)-3-hydroxyacyl-[acyl-carrier protein]. Ultra-long-chain di-unsaturated (3R)-3-hydroxyacyl-[acyl-carrier protein] + NADP+ <=> Ultra-long-chain di-unsaturated 3-oxo-fatty acyl-[acyl-carrier protein] + NADPH + H+ (R13271, EC 1.1.1.-). Catalysed by meromycolic acid 3-oxoacyl-[acyl-carrier protein] reductase: OCU_31360.
18. Ultra-long-chain di-unsaturated (3R)-3-hydroxyacyl-[acyl-carrier protein] <=> Ultra-long-chain di-unsaturated trans-2-enoyl-[acyl-carrier protein]. Ultra-long-chain di-unsaturated (3R)-3-hydroxyacyl-[acyl-carrier protein] <=> Ultra-long-chain di-unsaturated trans-2-enoyl-[acyl-carrier protein] + H2O (R13272, EC 4.2.1.-). Catalysed by meromycolic acid (3R)-3-hydroxyacyl-[acyl-carrier protein] dehydratase HadB: OCU_43960; meromycolic acid (3R)-3-hydroxyacyl-[acyl-carrier protein] dehydratase HadC: OCU_43950; meromycolic acid (3R)-3-hydroxyacyl-[acyl-carrier protein] dehydratase HadD: OCU_45130.
19. Ultra-long-chain di-unsaturated trans-2-enoyl-[acyl-carrier protein] <=> Ultra-long-chain di-unsaturated acyl-[acyl-carrier protein]. Ultra-long-chain di-unsaturated acyl-[acyl-carrier protein] + NAD+ <=> Ultra-long-chain di-unsaturated trans-2-enoyl-[acyl-carrier protein] + NADH + H+ (R13273, EC 1.3.1.118). Catalysed by meromycolic acid enoyl-[acyl-carrier protein] reductase: OCU_31350.

Citrate cycle (TCA cycle, Krebs cycle) (module M00009, complete in this genome):
1. Acetyl-CoA + Oxaloacetate <=> Citrate. Citrate + CoA <=> Acetyl-CoA + H2O + Oxaloacetate (R00351, EC 2.3.3.1, 2.3.3.5). Catalysed by citrate synthase: OCU_03040, OCU_08920, OCU_08960.
2. Citrate <=> Isocitrate. Citrate <=> cis-Aconitate + H2O (R01325, EC 4.2.1.3). Catalysed by aconitate hydratase: OCU_31440. Then: Isocitrate <=> cis-Aconitate + H2O (R01900, EC 4.2.1.3). Catalysed by aconitate hydratase: OCU_31440. Alternatively: Citrate <=> Isocitrate (R01324, EC 4.2.1.3). Catalysed by aconitate hydratase: OCU_31440.
3. Isocitrate <=> 2-Oxoglutarate. Isocitrate + NADP+ <=> Oxalosuccinate + NADPH + H+ (R01899, EC 1.1.1.42). Catalysed by isocitrate dehydrogenase: OCU_41700, OCU_41710. Then: Oxalosuccinate <=> 2-Oxoglutarate + CO2 (R00268, EC 1.1.1.42). Catalysed by isocitrate dehydrogenase: OCU_41700, OCU_41710. Alternatively: Isocitrate + NADP+ <=> 2-Oxoglutarate + CO2 + NADPH + H+ (R00267, EC 1.1.1.42). Catalysed by isocitrate dehydrogenase: OCU_41700, OCU_41710.
4. 2-Oxoglutarate + Enzyme N6-(lipoyl)lysine => [Dihydrolipoyllysine-residue succinyltransferase] S-succinyldihydrolipoyllysine. 2-Oxoglutarate + Thiamin diphosphate <=> 3-Carboxy-1-hydroxypropyl-ThPP + CO2 (R00621, EC 1.2.4.2). Catalysed by multifunctional 2-oxoglutarate metabolism enzyme: OCU_12900. Then: 3-Carboxy-1-hydroxypropyl-ThPP + Enzyme N6-(lipoyl)lysine <=> [Dihydrolipoyllysine-residue succinyltransferase] S-succinyldihydrolipoyllysine + Thiamin diphosphate (R03316, EC 1.2.4.2). Catalysed by multifunctional 2-oxoglutarate metabolism enzyme: OCU_12900. Alternatively: 2-Oxoglutarate + Enzyme N6-(lipoyl)lysine <=> [Dihydrolipoyllysine-residue succinyltransferase] S-succinyldihydrolipoyllysine + CO2 (R01700, EC 1.2.4.2). Catalysed by multifunctional 2-oxoglutarate metabolism enzyme: OCU_12900.
5. [Dihydrolipoyllysine-residue succinyltransferase] S-succinyldihydrolipoyllysine => Succinyl-CoA + Enzyme N6-(dihydrolipoyl)lysine. Succinyl-CoA + Enzyme N6-(dihydrolipoyl)lysine <=> CoA + [Dihydrolipoyllysine-residue succinyltransferase] S-succinyldihydrolipoyllysine (R02570, EC 2.3.1.61). Catalysed by multifunctional 2-oxoglutarate metabolism enzyme: OCU_12900.
